Cardiolipin Biosynthesis CL(16:1(9Z)/18:1(9Z)/18:2(9Z,12Z)/16:1(9Z)) (SMP0027712, PW028589)

Organism: Homo sapiens
Category: Metabolic

Description
Cardiolipin (CL) is an important component of the inner mitochondrial membrane where it constitutes about 20% of the total lipid composition. It is essential for the optimal function of numerous enzymes that are involved in mitochondrial energy metabolism. (Wikipedia) Cardiolipin biosynthesis occurs mainly in the mitochondria, but there also exists an alternative synthesis route for CDP-diacylglycerol that takes place in the endoplasmic reticulum. This second route may supplement this pathway. All membrane-localized enzymes are coloured dark green in the image. First, dihydroxyacetone phosphate (or glycerone phosphate) from glycolysis is used by the cytosolic enzyme glycerol-3-phosphate dehydrogenase [NAD(+)] to synthesize sn-glycerol 3-phosphate. Second, the mitochondrial outer membrane enzyme glycerol-3-phosphate acyltransferase esterifies an acyl-group to the sn-1 position of sn-glycerol 3-phosphate to form 1-acyl-sn-glycerol 3-phosphate (lysophosphatidic acid or LPA). Third, the enzyme 1-acyl-sn-glycerol-3-phosphate acyltransferase converts LPA into phosphatidic acid (PA or 1,2-diacyl-sn-glycerol 3-phosphate) by esterifying an acyl-group to the sn-2 position of the glycerol backbone. PA is then transferred to the inner mitochondrial membrane to continue cardiolipin synthesis. Fourth, magnesium-dependent phosphatidate cytidylyltransferase catalyzes the conversion of PA into CDP-diacylglycerol. Fifth, CDP-diacylglycerol--glycerol-3-phosphate 3-phosphatidyltransferase synthesizes phosphatidylglycerophosphate (PGP). Sixth, phosphatidylglycerophosphatase and protein-tyrosine phosphatase dephosphorylates PGP to form phosphatidylglycerol (PG). Last, cardiolipin synthase catalyzes the synthesis of cardiolipin by transferring a phosphatidyl group from a second CDP-diacylglycerol to PG. It requires a divalent metal cation cofactor.

Reactions
1. NADH + Dihydroxyacetone phosphate + Hydrogen Ion => NAD + Glycerol 3-phosphate; enzyme: Glycerol-3-phosphate dehydrogenase [NAD(+)], cytoplasmic (GPD1)
2. Palmitoleyl-CoA + Glycerol 3-phosphate => Coenzyme A + LPA(16:1(9Z)/0:0); enzyme: Glycerol-3-phosphate acyltransferase 1, mitochondrial (GPAM)
3. LPA(16:1(9Z)/0:0) + Oleoyl-CoA => PA(16:1(9Z)/18:1(9Z)) + Coenzyme A; enzyme: 1-acyl-sn-glycerol-3-phosphate acyltransferase epsilon (AGPAT5)
4. PA(16:1(9Z)/18:1(9Z)) + Cytidine triphosphate => Pyrophosphate + CDP-DG(16:1(9Z)/18:1(9Z)); enzyme: Phosphatidate cytidylyltransferase 2 (CDS2); EC 2.7.7.41
5. Glycerol 3-phosphate + CDP-DG(16:1(9Z)/18:1(9Z)) => Cytidine monophosphate + PGP(16:1(9Z)/18:1(9Z)); enzyme: CDP-diacylglycerol--glycerol-3-phosphate 3-phosphatidyltransferase, mitochondrial (PGS1); EC 2.7.8.5
6. Water + PGP(16:1(9Z)/18:1(9Z)) => PG(16:1(9Z)/18:1(9Z)) + Phosphate; enzyme: Phosphatidylglycerophosphatase and protein-tyrosine phosphatase 1 (PTPMT1)
7. PG(16:1(9Z)/18:1(9Z)) + CDP-DG(18:2(9Z,12Z)/16:1(9Z)) => Cytidine monophosphate + CL(16:1(9Z)/18:1(9Z)/18:2(9Z,12Z)/16:1(9Z)); enzyme: Cardiolipin synthase (CRLS1)

Linked pathways
Glycolysis via Dihydroxyacetone phosphate

Proteins
Phosphatidate cytidylyltransferase 2 (CDS2, O95674); Cardiolipin synthase (CRLS1, Q9UJA2); CDP-diacylglycerol--glycerol-3-phosphate 3-phosphatidyltransferase, mitochondrial (PGS1, Q32NB8); Glycerol-3-phosphate acyltransferase 1, mitochondrial (GPAM, Q9HCL2); Glycerol-3-phosphate dehydrogenase [NAD(+)], cytoplasmic (GPD1, P21695); Phosphatidylglycerophosphatase and protein-tyrosine phosphatase 1 (PTPMT1, Q8WUK0); 1-acyl-sn-glycerol-3-phosphate acyltransferase epsilon (AGPAT5, Q9NUQ2)

Metabolites
CDP-DG(16:1(9Z)/18:1(9Z)); CDP-DG(18:2(9Z,12Z)/16:1(9Z)); CL(16:1(9Z)/18:1(9Z)/18:2(9Z,12Z)/16:1(9Z)); Coenzyme A; Cytidine monophosphate; Cytidine triphosphate; Dihydroxyacetone phosphate; Glycerol 3-phosphate; Hydrogen Ion; LPA(16:1(9Z)/0:0); NAD; NADH; Oleoyl-CoA; PA(16:1(9Z)/18:1(9Z)); PG(16:1(9Z)/18:1(9Z)); PGP(16:1(9Z)/18:1(9Z)); Palmitoleyl-CoA; Phosphate; Pyrophosphate; Water

References
PMID 16678169, PMID 21173190, PMID 22409430, PMID 18238778, PMID 16460752, PMID 24549054, PMID 7772607, PMID 14702039, PMID 17974005